A KEGG organism pathway
Organism: Streptomyces griseoaurantiacus (Prokaryotes > Bacteria > Actinomycetota > Streptomyces)
Genes are placed on KEGG's reference pathway by orthology. The organism may not use every step.
Only part of this genome's gene assignments is listed here. (part 1 of 2)

Reaction sequence 1 (genes listed for only part of it)
(1) Pyruvate <=> (S)-2-Acetolactate. (S)-2-Acetolactate + CO2 <=> 2 Pyruvate (R00226, EC 2.2.1.6). Catalysed by acetolactate synthase I/II/III large subunit: V9K83_09010; acetolactate synthase I/III small subunit: ilvN (V9K83_09005).
(2) (S)-2-Acetolactate <=> 3-Hydroxy-3-methyl-2-oxobutanoic acid (R05071, EC 1.1.1.86). Catalysed by ketol-acid reductoisomerase: ilvC (V9K83_09000).
(3) 3-Hydroxy-3-methyl-2-oxobutanoic acid <=> (R)-2,3-Dihydroxy-3-methylbutanoate. (R)-2,3-Dihydroxy-3-methylbutanoate + NADP+ <=> 3-Hydroxy-3-methyl-2-oxobutanoic acid + NADPH + H+ (R04440, EC 1.1.1.86). Catalysed by ketol-acid reductoisomerase: ilvC.
Alternative to steps 2-3: (S)-2-Acetolactate => (R)-2,3-Dihydroxy-3-methylbutanoate. (R)-2,3-Dihydroxy-3-methylbutanoate + NADP+ <=> (S)-2-Acetolactate + NADPH + H+ (R04439, EC 1.1.1.86). Catalysed by ketol-acid reductoisomerase: ilvC.
(4) (R)-2,3-Dihydroxy-3-methylbutanoate <=> 3-Methyl-2-oxobutanoic acid. (R)-2,3-Dihydroxy-3-methylbutanoate <=> 3-Methyl-2-oxobutanoic acid + H2O (R04441, EC 4.2.1.9). Catalysed by dihydroxy-acid dehydratase: ilvD (V9K83_14110), ilvD (V9K83_27900).
(5) 3-Methyl-2-oxobutanoic acid <=> L-Valine. Reaction R01214.
(6) New starting compound: 2-Oxobutanoate <=> (S)-2-Aceto-2-hydroxybutanoate. Pyruvate + 2-Oxobutanoate <=> (S)-2-Aceto-2-hydroxybutanoate + CO2 (R08648, EC 2.2.1.6). Catalysed by acetolactate synthase I/II/III large subunit: V9K83_09010; acetolactate synthase I/III small subunit: ilvN.
(7) (S)-2-Aceto-2-hydroxybutanoate <=> (R)-3-Hydroxy-3-methyl-2-oxopentanoate (R05069, EC 1.1.1.86). Catalysed by ketol-acid reductoisomerase: ilvC.
(8) (R)-3-Hydroxy-3-methyl-2-oxopentanoate <=> (R)-2,3-Dihydroxy-3-methylpentanoate. (R)-2,3-Dihydroxy-3-methylpentanoate + NADP+ <=> (R)-3-Hydroxy-3-methyl-2-oxopentanoate + NADPH + H+ (R05068, EC 1.1.1.86). Catalysed by ketol-acid reductoisomerase: ilvC.
(9) (R)-2,3-Dihydroxy-3-methylpentanoate <=> (S)-3-Methyl-2-oxopentanoic acid. (R)-2,3-Dihydroxy-3-methylpentanoate <=> (S)-3-Methyl-2-oxopentanoic acid + H2O (R05070, EC 4.2.1.9). Catalysed by dihydroxy-acid dehydratase: ilvD.
(10) (S)-3-Methyl-2-oxopentanoic acid <=> L-Isoleucine. Reaction R02199.

Reaction sequence 2 (genes listed for only part of it)
(1) 5-Phospho-alpha-D-ribose 1-diphosphate <=> 1-(5-Phospho-D-ribosyl)-ATP. 1-(5-Phospho-D-ribosyl)-ATP + Diphosphate <=> ATP + 5-Phospho-alpha-D-ribose 1-diphosphate (R01071, EC 2.4.2.17). Catalysed by ATP phosphoribosyltransferase: hisG (V9K83_27395).
(2) 1-(5-Phospho-D-ribosyl)-ATP <=> Phosphoribosyl-AMP. Reaction R04035.
(3) Phosphoribosyl-AMP <=> 5-(5-Phospho-D-ribosylaminoformimino)-1-(5-phosphoribosyl)-imidazole-4-carboxamide. Phosphoribosyl-AMP + H2O <=> 5-(5-Phospho-D-ribosylaminoformimino)-1-(5-phosphoribosyl)-imidazole-4-carboxamide (R04037, EC 3.5.4.19). Catalysed by phosphoribosyl-AMP cyclohydrolase: hisI (V9K83_24720).
(4) 5-(5-Phospho-D-ribosylaminoformimino)-1-(5-phosphoribosyl)-imidazole-4-carboxamide <=> N-(5'-Phospho-D-1'-ribulosylformimino)-5-amino-1-(5''-phospho-D-ribosyl)-4-imidazolecarboxamide. Reaction R04640.
(5) N-(5'-Phospho-D-1'-ribulosylformimino)-5-amino-1-(5''-phospho-D-ribosyl)-4-imidazolecarboxamide <=> D-erythro-1-(Imidazol-4-yl)glycerol 3-phosphate. N-(5'-Phospho-D-1'-ribulosylformimino)-5-amino-1-(5''-phospho-D-ribosyl)-4-imidazolecarboxamide + L-Glutamine <=> D-erythro-1-(Imidazol-4-yl)glycerol 3-phosphate + 1-(5'-Phosphoribosyl)-5-amino-4-imidazolecarboxamide + L-Glutamate (R04558, EC 4.3.2.10). Catalysed by imidazole glycerol-phosphate synthase subunit HisF: hisF (V9K83_24710); imidazole glycerol-phosphate synthase subunit HisH: hisH (V9K83_24695).
(6) D-erythro-1-(Imidazol-4-yl)glycerol 3-phosphate <=> 3-(Imidazol-4-yl)-2-oxopropyl phosphate. D-erythro-1-(Imidazol-4-yl)glycerol 3-phosphate <=> 3-(Imidazol-4-yl)-2-oxopropyl phosphate + H2O (R03457, EC 4.2.1.19). Catalysed by imidazoleglycerol-phosphate dehydratase: hisB (V9K83_24685).
(7) 3-(Imidazol-4-yl)-2-oxopropyl phosphate <=> L-Histidinol phosphate. Reaction R03243.
(8) L-Histidinol phosphate <=> L-Histidinol. L-Histidinol phosphate + H2O <=> L-Histidinol + Orthophosphate (R03013, EC 3.1.3.15). Catalysed by histidinol-phosphatase: hisN (V9K83_10715).
(9) L-Histidinol <=> L-Histidinal. L-Histidinol + NAD+ <=> L-Histidinal + NADH + H+ (R03012, EC 1.1.1.23). Catalysed by histidinol dehydrogenase: hisD (V9K83_24675).
(10) L-Histidinal <=> L-Histidine. L-Histidinal + H2O + NAD+ <=> L-Histidine + NADH + H+ (R01163, EC 1.1.1.23). Catalysed by histidinol dehydrogenase: hisD.

Reaction sequence 3 (genes listed for only part of it)
(1) D-Glyceraldehyde 3-phosphate + Pyruvate <=> 1-Deoxy-D-xylulose 5-phosphate. Pyruvate + D-Glyceraldehyde 3-phosphate <=> 1-Deoxy-D-xylulose 5-phosphate + CO2 (R05636, EC 2.2.1.7). Catalysed by 1-deoxy-D-xylulose-5-phosphate synthase: dxs (V9K83_04575), dxs (V9K83_06940).
(2) 1-Deoxy-D-xylulose 5-phosphate <=> 2-C-Methyl-D-erythritol 4-phosphate. 2-C-Methyl-D-erythritol 4-phosphate + NADP+ <=> 1-Deoxy-D-xylulose 5-phosphate + NADPH + H+ (R05688, EC 1.1.1.267). Catalysed by 1-deoxy-D-xylulose-5-phosphate reductoisomerase: dxr (V9K83_08335).
(3) 2-C-Methyl-D-erythritol 4-phosphate <=> 4-(Cytidine 5'-diphospho)-2-C-methyl-D-erythritol. 2-C-Methyl-D-erythritol 4-phosphate + CTP <=> 4-(Cytidine 5'-diphospho)-2-C-methyl-D-erythritol + Diphosphate (R05633, EC 2.7.7.60). Catalysed by 2-C-methyl-D-erythritol 4-phosphate cytidylyltransferase: ispD (V9K83_17970).
(4) 4-(Cytidine 5'-diphospho)-2-C-methyl-D-erythritol <=> 2-Phospho-4-(cytidine 5'-diphospho)-2-C-methyl-D-erythritol. Reaction R05634.
(5) 2-Phospho-4-(cytidine 5'-diphospho)-2-C-methyl-D-erythritol <=> 2-C-Methyl-D-erythritol 2,4-cyclodiphosphate. 2-Phospho-4-(cytidine 5'-diphospho)-2-C-methyl-D-erythritol <=> 2-C-Methyl-D-erythritol 2,4-cyclodiphosphate + CMP (R05637, EC 4.6.1.12). Catalysed by 2-C-methyl-D-erythritol 2,4-cyclodiphosphate synthase: ispF (V9K83_17975).
(6) 2-C-Methyl-D-erythritol 2,4-cyclodiphosphate <=> 1-Hydroxy-2-methyl-2-butenyl 4-diphosphate. 2-C-Methyl-D-erythritol 2,4-cyclodiphosphate + 2 Reduced ferredoxin <=> 1-Hydroxy-2-methyl-2-butenyl 4-diphosphate + H2O + 2 Oxidized ferredoxin (R08689, EC 1.17.7.1). Catalysed by (E)-4-hydroxy-3-methylbut-2-enyl-diphosphate synthase: ispG (V9K83_04580), ispG (V9K83_08325). Alternatively: 1-Hydroxy-2-methyl-2-butenyl 4-diphosphate + H2O + Oxidized flavodoxin <=> 2-C-Methyl-D-erythritol 2,4-cyclodiphosphate + Reduced flavodoxin (R10859, EC 1.17.7.3). Catalysed by (E)-4-hydroxy-3-methylbut-2-enyl-diphosphate synthase: ispG.
(7) 1-Hydroxy-2-methyl-2-butenyl 4-diphosphate <=> Isopentenyl diphosphate. Reaction R05884.
(8) Isopentenyl diphosphate <=> Dimethylallyl diphosphate (R01123, EC 5.3.3.2). Catalysed by isopentenyl-diphosphate Delta-isomerase: idi (V9K83_04660).

Reaction sequence 4
(1) Ammonia <=> L-Glutamine. ATP + L-Glutamate + Ammonia <=> ADP + Orthophosphate + L-Glutamine (R00253, EC 6.3.1.2). Catalysed by glutamine synthetase: glnA (V9K83_23945).
(2) L-Glutamine <=> Carbamoyl phosphate. 2 ATP + L-Glutamine + HCO3- + H2O <=> 2 ADP + Orthophosphate + L-Glutamate + Carbamoyl phosphate (R00575, EC 6.3.5.5). Catalysed by carbamoyl-phosphate synthase large subunit: carB (V9K83_27250); carbamoyl-phosphate synthase small subunit: carA (V9K83_27245).
(3) Carbamoyl phosphate <=> L-Citrulline. Carbamoyl phosphate + L-Ornithine <=> Orthophosphate + L-Citrulline (R01398, EC 2.1.3.3). Catalysed by ornithine carbamoyltransferase: argF (V9K83_07150).
(4) L-Citrulline <=> N-(L-Arginino)succinate. ATP + L-Citrulline + L-Aspartate <=> AMP + Diphosphate + N-(L-Arginino)succinate (R01954, EC 6.3.4.5). Catalysed by argininosuccinate synthase: argG (V9K83_14415).
(5) N-(L-Arginino)succinate <=> L-Arginine. N-(L-Arginino)succinate <=> Fumarate + L-Arginine (R01086, EC 4.3.2.1). Catalysed by argininosuccinate lyase: argH (V9K83_26790).
(6) L-Arginine <=> CO2 + Ammonia. L-Arginine + 2 H2O <=> L-Ornithine + CO2 + 2 Ammonia (R13308, EC 3.5.3.27). Catalysed by arginine dihydrolase: ddaH (V9K83_28190).

Reaction sequence 5 (genes listed for only part of it)
(1) L-Valine <=> 3-Methyl-2-oxobutanoic acid. Reaction R01214.
(2) 3-Methyl-2-oxobutanoic acid <=> 2-Dehydropantoate. 5,10-Methylenetetrahydrofolate + 3-Methyl-2-oxobutanoic acid + H2O <=> Tetrahydrofolate + 2-Dehydropantoate (R01226, EC 2.1.2.11). Catalysed by 3-methyl-2-oxobutanoate hydroxymethyltransferase: panB (V9K83_23740).
(3) 2-Dehydropantoate <=> (R)-Pantoate. Reaction R02472.
(4) New starting compound: L-Aspartate <=> beta-Alanine. L-Aspartate <=> beta-Alanine + CO2 (R00489, EC 4.1.1.11). Catalysed by aspartate 1-decarboxylase: panD (V9K83_04020).
(5) (R)-Pantoate + beta-Alanine <=> Pantothenate. ATP + (R)-Pantoate + beta-Alanine <=> AMP + Diphosphate + Pantothenate (R02473, EC 6.3.2.1). Catalysed by pantoate--beta-alanine ligase: panC (V9K83_14250).

Reaction sequence 6 (genes listed for only part of it)
(1) 3-Methyl-2-oxobutanoic acid + Acetyl-CoA <=> alpha-Isopropylmalate. alpha-Isopropylmalate + CoA <=> Acetyl-CoA + 3-Methyl-2-oxobutanoic acid + H2O (R01213, EC 2.3.3.13). Catalysed by 2-isopropylmalate synthase: cimA (V9K83_08950), leuA (V9K83_09300), leuA (V9K83_22515).
(2) alpha-Isopropylmalate <=> (2R,3S)-3-Isopropylmalate. alpha-Isopropylmalate <=> 2-Isopropylmaleate + H2O (R03968, EC 4.2.1.33). Catalysed by 3-isopropylmalate/(R)-2-methylmalate dehydratase large subunit: leuC (V9K83_08805); 3-isopropylmalate/(R)-2-methylmalate dehydratase small subunit: leuD (V9K83_08800). Then: (2R,3S)-3-Isopropylmalate <=> 2-Isopropylmaleate + H2O (R04001, EC 4.2.1.33). Catalysed by 3-isopropylmalate/(R)-2-methylmalate dehydratase large subunit: leuC; 3-isopropylmalate/(R)-2-methylmalate dehydratase small subunit: leuD.
(3) (2R,3S)-3-Isopropylmalate => 4-Methyl-2-oxopentanoate. Reaction R04426 then R01652.

Reaction sequence 7 (genes listed for only part of it)
(1) L-Aspartate <=> 4-Phospho-L-aspartate. Reaction R00480.
(2) 4-Phospho-L-aspartate <=> L-Aspartate 4-semialdehyde. L-Aspartate 4-semialdehyde + Orthophosphate + NADP+ <=> 4-Phospho-L-aspartate + NADPH + H+ (R02291, EC 1.2.1.11). Catalysed by aspartate-semialdehyde dehydrogenase: V9K83_21950.
(3) L-Aspartate 4-semialdehyde <=> (2S,4S)-4-Hydroxy-2,3,4,5-tetrahydrodipicolinate. Reaction R10147.
(4) (2S,4S)-4-Hydroxy-2,3,4,5-tetrahydrodipicolinate <=> 2,3,4,5-Tetrahydrodipicolinate. 2,3,4,5-Tetrahydrodipicolinate + NAD+ + H2O <=> (2S,4S)-4-Hydroxy-2,3,4,5-tetrahydrodipicolinate + NADH + H+ (R04198, EC 1.17.1.8). Catalysed by 4-hydroxy-tetrahydrodipicolinate reductase: dapB (V9K83_08140). Alternatively: 2,3,4,5-Tetrahydrodipicolinate + NADP+ + H2O <=> (2S,4S)-4-Hydroxy-2,3,4,5-tetrahydrodipicolinate + NADPH + H+ (R04199, EC 1.17.1.8). Catalysed by 4-hydroxy-tetrahydrodipicolinate reductase: dapB.
(5) 2,3,4,5-Tetrahydrodipicolinate <=> LL-2,6-Diaminoheptanedioate. Reaction R07613.
(6) LL-2,6-Diaminoheptanedioate <=> meso-2,6-Diaminoheptanedioate (R02735, EC 5.1.1.7). Catalysed by diaminopimelate epimerase: dapF (V9K83_07900).
(7) meso-2,6-Diaminoheptanedioate <=> L-Lysine. meso-2,6-Diaminoheptanedioate <=> L-Lysine + CO2 (R00451, EC 4.1.1.20). Catalysed by diaminopimelate decarboxylase: V9K83_31035.

Reaction sequence 8 (genes listed for only part of it)
(1) D-Glucose 1-phosphate <=> ADP-glucose. ATP + D-Glucose 1-phosphate <=> Diphosphate + ADP-glucose (R00948, EC 2.7.7.27). Catalysed by glucose-1-phosphate adenylyltransferase: glgC (V9K83_03985).
(2) ADP-glucose <=> Amylose. Reaction R02421.
(3) Amylose <=> Starch (R02110, EC 2.4.1.18). Catalysed by 1,4-alpha-glucan branching enzyme: glgB (V9K83_02825), glgB (V9K83_09465).
(4) Starch <=> Maltodextrin. Starch + n H2O <=> (n+1) Maltodextrin (R11261, EC 3.2.1.68). Catalysed by isoamylase: glgX (V9K83_06610), glgX (V9K83_09345).
(5) Maltodextrin <=> 1-alpha-D-[(1->4)-alpha-D-Glucosyl](n-1)-alpha-D-glucopyranoside (R01824, EC 5.4.99.15). Catalysed by (1->4)-alpha-D-glucan 1-alpha-D-glucosylmutase: treY (V9K83_06615).
(6) 1-alpha-D-[(1->4)-alpha-D-Glucosyl](n-1)-alpha-D-glucopyranoside <=> alpha,alpha-Trehalose. 1-alpha-D-[(1->4)-alpha-D-Glucosyl](n-1)-alpha-D-glucopyranoside + H2O <=> alpha,alpha-Trehalose + Maltodextrin (R11256, EC 3.2.1.141). Catalysed by maltooligosyltrehalose trehalohydrolase: treZ (V9K83_06635).

Reaction sequence 9 (genes listed for only part of it)
(1) L-Glutamyl-tRNA(Glu) <=> (S)-4-Amino-5-oxopentanoate. Reaction R04109.
(2) (S)-4-Amino-5-oxopentanoate <=> 5-Aminolevulinate. Reaction R02272.
(3) 5-Aminolevulinate <=> Porphobilinogen. 2 5-Aminolevulinate <=> Porphobilinogen + 2 H2O (R00036, EC 4.2.1.24). Catalysed by porphobilinogen synthase: hemB (V9K83_13945).
(4) Porphobilinogen <=> Hydroxymethylbilane. 4 Porphobilinogen + H2O <=> Hydroxymethylbilane + 4 Ammonia (R00084, EC 2.5.1.61). Catalysed by hydroxymethylbilane synthase: hemC (V9K83_03670), hemC (V9K83_13990).
(5) Hydroxymethylbilane <=> Uroporphyrinogen III. Reaction R03165.
(6) Uroporphyrinogen III <=> Precorrin 2. 2 S-Adenosyl-L-methionine + Uroporphyrinogen III <=> 2 S-Adenosyl-L-homocysteine + Precorrin 2 (R03194, EC 2.1.1.107). Catalysed by uroporphyrin-III C-methyltransferase / precorrin-2 dehydrogenase / sirohydrochlorin ferrochelatase: cobA (V9K83_26860).
(7) Precorrin 2 <=> Sirohydrochlorin. Precorrin 2 + NAD+ <=> Sirohydrochlorin + NADH + H+ (R03947, EC 1.3.1.76). Catalysed by uroporphyrin-III C-methyltransferase / precorrin-2 dehydrogenase / sirohydrochlorin ferrochelatase: cobA.
(8) Sirohydrochlorin <=> Siroheme. Siroheme + 2 H+ <=> Fe2+ + Sirohydrochlorin (R02864, EC 4.99.1.4). Catalysed by uroporphyrin-III C-methyltransferase / precorrin-2 dehydrogenase / sirohydrochlorin ferrochelatase: cobA.

Reaction sequence 10 (genes listed for only part of it)
(1) Glycine <=> 5-Aminolevulinate. Succinyl-CoA + Glycine <=> 5-Aminolevulinate + CoA + CO2 (R00830, EC 2.3.1.37). Catalysed by 5-aminolevulinate synthase: hemA (V9K83_02130).
(2) 5-Aminolevulinate <=> Porphobilinogen. Reaction R00036 (hemB), as in step 3 of reaction sequence 9.
(3) Porphobilinogen <=> Hydroxymethylbilane. Reaction R00084 (hemC), as in step 4 of reaction sequence 9.
(4) Hydroxymethylbilane <=> Uroporphyrinogen III. Reaction R03165.
(5) Uroporphyrinogen III <=> Coproporphyrinogen III. Uroporphyrinogen III <=> Coproporphyrinogen III + 4 CO2 (R03197, EC 4.1.1.37). Catalysed by uroporphyrinogen decarboxylase: hemE (V9K83_06895).
(6) Coproporphyrinogen III <=> Protoporphyrinogen IX. Reaction R03220.
(7) Protoporphyrinogen IX <=> Protoporphyrin. Reaction R03222.
(8) Protoporphyrin <=> Heme. Reaction R00310.

Reaction sequence 11 (genes listed for only part of it)
(1) L-Aspartate <=> 4-Phospho-L-aspartate. Reaction R00480.
(2) 4-Phospho-L-aspartate <=> L-Aspartate 4-semialdehyde. Reaction R02291 (V9K83_21950), as in step 2 of reaction sequence 7.
(3) L-Aspartate 4-semialdehyde <=> L-Homoserine. Reaction R01773 or R01775.
(4) L-Homoserine <=> O-Phospho-L-homoserine. ATP + L-Homoserine <=> ADP + O-Phospho-L-homoserine (R01771, EC 2.7.1.39). Catalysed by homoserine kinase: thrB (V9K83_09890).
(5) O-Phospho-L-homoserine <=> L-Threonine. O-Phospho-L-homoserine + H2O <=> L-Threonine + Orthophosphate (R01466, EC 4.2.3.1). Catalysed by threonine synthase: thrC (V9K83_09895), thrC (V9K83_18250).

Reaction sequence 12 (genes listed for only part of it)
(1) L-Glutamate + L-Cysteine => gamma-L-Glutamyl-L-cysteine. ATP + L-Glutamate + L-Cysteine <=> ADP + Orthophosphate + gamma-L-Glutamyl-L-cysteine (R00894, EC 6.3.2.2). Catalysed by glutamate---cysteine ligase: egtA (V9K83_03715).
(2) New starting compound: L-Histidine => Hercynine. L-Histidine + 3 S-Adenosyl-L-methionine + H+ <=> Hercynine + 3 S-Adenosyl-L-homocysteine (R01169, EC 2.1.1.44). Catalysed by L-histidine Nalpha-methyltransferase: egtD (V9K83_03730).
(3) gamma-L-Glutamyl-L-cysteine + Hercynine => gamma-L-Glutamyl-S-(hercyn-2-yl)-L-cysteine S-oxide. Hercynine + gamma-L-Glutamyl-L-cysteine + Oxygen <=> gamma-L-Glutamyl-S-(hercyn-2-yl)-L-cysteine S-oxide + H2O (R11013, EC 1.14.99.50). Catalysed by gamma-glutamyl hercynylcysteine S-oxide synthase: egtB (V9K83_03720).
(4) gamma-L-Glutamyl-S-(hercyn-2-yl)-L-cysteine S-oxide => S-(Hercyn-2-yl)-L-cysteine S-oxide. gamma-L-Glutamyl-S-(hercyn-2-yl)-L-cysteine S-oxide + H2O <=> S-(Hercyn-2-yl)-L-cysteine S-oxide + L-Glutamate (R11021, EC 3.5.1.118). Catalysed by gamma-glutamyl hercynylcysteine S-oxide hydrolase: egtC (V9K83_03725).
(5) S-(Hercyn-2-yl)-L-cysteine S-oxide => Ergothioneine. Reaction R11023.

Reaction sequence 13 (genes listed for only part of it)
(1) Chorismate <=> Prephenate (R01715, EC 5.4.99.5). Catalysed by chorismate mutase: V9K83_12785; chorismate mutase: aroH (V9K83_25870).
(2) Prephenate <=> Phenylpyruvate. Prephenate <=> Phenylpyruvate + H2O + CO2 (R01373, EC 4.2.1.51). Catalysed by prephenate dehydratase: pheA (V9K83_16715).
(3) Phenylpyruvate <=> L-Phenylalanine. Reaction R00694.

Further reactions
(1R,6R)-6-Hydroxy-2-succinylcyclohexa-2,4-diene-1-carboxylate <=> 2-Succinylbenzoate. 2-Succinylbenzoate + H2O <=> (1R,6R)-6-Hydroxy-2-succinylcyclohexa-2,4-diene-1-carboxylate (R04031, EC 4.2.1.113). Catalysed by o-succinylbenzoate synthase: menC (V9K83_32035).
L-Glutamate <=> L-Glutamyl-tRNA(Glu). tRNA(Glu) + L-Glutamate + ATP <=> L-Glutamyl-tRNA(Glu) + Diphosphate + AMP (R05578, EC 6.1.1.17). Catalysed by glutamyl-tRNA synthetase: gltX (V9K83_08870).
Hydrogen peroxide <=> Oxygen. 2 Hydrogen peroxide <=> Oxygen + 2 H2O (R00009, EC 1.11.1.6). Catalysed by catalase: V9K83_04465, V9K83_10725.
Glycine <=> L-Serine. 5,10-Methylenetetrahydrofolate + Glycine + H2O <=> Tetrahydrofolate + L-Serine (R00945, EC 2.1.2.1). Catalysed by glycine hydroxymethyltransferase: V9K83_12525.
Glycine <=> Ammonia. Glycine + Tetrahydrofolate + NAD+ <=> 5,10-Methylenetetrahydrofolate + Ammonia + CO2 + NADH + H+ (R01221, EC 1.4.1.27). Catalysed by glycine cleavage system P protein (glycine dehydrogenase): gcvP (V9K83_27700); dihydrolipoyl dehydrogenase: lpdA (V9K83_24035); glycine cleavage system T protein (aminomethyltransferase): gcvT (V9K83_09265); glycine cleavage system H protein: gcvH (V9K83_09270).
L-Proline <=> L-Prolyl-[pcp]. L-Proline + Peptidyl-carrier protein + ATP <=> L-Prolyl-[pcp] + AMP + Diphosphate (R06746, EC 6.2.1.53). Catalysed by L-proline---[L-prolyl-carrier protein] ligase: V9K83_10115.
L-Prolyl-[pcp] <=> Pyrrole-2-carbonyl-[pcp]. L-Prolyl-[pcp] + 2 Electron-transferring flavoprotein <=> Pyrrole-2-carbonyl-[pcp] + 2 Reduced electron-transferring flavoprotein (R06747, EC 1.3.8.14). Catalysed by L-prolyl-PCP dehydrogenase: redW (V9K83_10175).
Dodecanoyl-[acyl-carrier protein] <=> Dodecanoic acid. Dodecanoyl-[acyl-carrier protein] + H2O <=> Acyl-carrier protein + Dodecanoic acid (R04014, EC 3.1.2.14, 3.1.2.21). Catalysed by thioesterase: V9K83_10105.
Dodecanoic acid <=> 4-Keto-2-undecylpyrroline. Dodecanoic acid + Malonyl-CoA + Glycine <=> 4-Keto-2-undecylpyrroline + 2 H2O + 2 CO2 + CoA (R11664). Catalysed by polyketide synthase: V9K83_10110.
4-Keto-2-undecylpyrroline <=> 2-Undecylpyrrole. 4-Keto-2-undecylpyrroline + NADPH + H+ <=> 2-Undecylpyrrole + NADP+ + H2O (R11663). Catalysed by oxidoreductase: V9K83_10110.
4-Keto-2-undecylpyrroline <=> 2-Undecylpyrrole. 4-Keto-2-undecylpyrroline + NADH + H+ <=> 2-Undecylpyrrole + NAD+ + H2O (R11666). Catalysed by oxidoreductase: V9K83_10110.
GTP <=> 2,5-Diamino-6-(5-phospho-D-ribosylamino)pyrimidin-4(3H)-one. GTP + 4 H2O <=> Formate + 2,5-Diamino-6-(5-phospho-D-ribosylamino)pyrimidin-4(3H)-one + 2 Orthophosphate (R00425, EC 3.5.4.25). Catalysed by GTP cyclohydrolase II: ribA (V9K83_05065), ribA (V9K83_17385).
5-Amino-6-(1-D-ribitylamino)uracil + L-3,4-Dihydroxybutan-2-one 4-phosphate <=> 6,7-Dimethyl-8-(D-ribityl)lumazine. 5-Amino-6-(1-D-ribitylamino)uracil + L-3,4-Dihydroxybutan-2-one 4-phosphate <=> 6,7-Dimethyl-8-(D-ribityl)lumazine + 2 H2O + Orthophosphate (R04457, EC 2.5.1.78). Catalysed by 6,7-dimethyl-8-ribityllumazine synthase: ribH (V9K83_27385).
4-Hydroxybenzoate + all-trans-Polyprenyl diphosphate <=> 4-Hydroxy-3-polyprenylbenzoate. all-trans-Polyprenyl diphosphate + 4-Hydroxybenzoate <=> 4-Hydroxy-3-polyprenylbenzoate + Diphosphate (R05000, EC 2.5.1.39). Catalysed by 4-hydroxybenzoate polyprenyltransferase: mqnP (V9K83_13790).
D-Fructose 6-phosphate <=> D-Mannose 6-phosphate. D-Mannose 6-phosphate <=> D-Fructose 6-phosphate (R00772, EC 5.3.1.8). Catalysed by mannose-6-phosphate isomerase: manA (V9K83_20135).
Indoleglycerol phosphate <=> Indole. Indoleglycerol phosphate <=> Indole + D-Glyceraldehyde 3-phosphate (R02340, EC 4.2.1.20). Catalysed by tryptophan synthase alpha chain: trpA (V9K83_24760).
2-Dehydro-3-deoxy-D-arabino-heptonate 7-phosphate <=> 3-Dehydroquinate. 2-Dehydro-3-deoxy-D-arabino-heptonate 7-phosphate <=> 3-Dehydroquinate + Orthophosphate (R03083, EC 4.2.3.4). Catalysed by 3-dehydroquinate synthase: aroB (V9K83_27195).
3-Dehydroquinate <=> 3-Dehydroshikimate. 3-Dehydroquinate <=> 3-Dehydroshikimate + H2O (R03084, EC 4.2.1.10). Catalysed by 3-dehydroquinate dehydratase II: aroQ (V9K83_25080).
Shikimate 3-phosphate <=> 5-O-(1-Carboxyvinyl)-3-phosphoshikimate. Phosphoenolpyruvate + Shikimate 3-phosphate <=> Orthophosphate + 5-O-(1-Carboxyvinyl)-3-phosphoshikimate (R03460, EC 2.5.1.19). Catalysed by 3-phosphoshikimate 1-carboxyvinyltransferase: aroA (V9K83_10695).
5-O-(1-Carboxyvinyl)-3-phosphoshikimate <=> Chorismate. 5-O-(1-Carboxyvinyl)-3-phosphoshikimate <=> Chorismate + Orthophosphate (R01714, EC 4.2.3.5). Catalysed by chorismate synthase: aroC (V9K83_27185).
Acetyl-CoA + Oxaloacetate <=> Citrate. Citrate + CoA <=> Acetyl-CoA + H2O + Oxaloacetate (R00351, EC 2.3.3.1). Catalysed by citrate synthase: V9K83_18720.
(S)-Malate <=> Glyoxylate. (S)-Malate + CoA <=> Acetyl-CoA + H2O + Glyoxylate (R00472, EC 2.3.3.9). Catalysed by malate synthase: aceB (V9K83_06040).
1-(2-Carboxyphenylamino)-1-deoxy-D-ribulose 5-phosphate <=> Indoleglycerol phosphate. 1-(2-Carboxyphenylamino)-1-deoxy-D-ribulose 5-phosphate <=> Indoleglycerol phosphate + CO2 + H2O (R03508, EC 4.1.1.48). Catalysed by indole-3-glycerol phosphate synthase: trpC (V9K83_24745).
Indoleglycerol phosphate <=> L-Tryptophan. L-Serine + Indoleglycerol phosphate <=> L-Tryptophan + D-Glyceraldehyde 3-phosphate + H2O (R02722, EC 4.2.1.20). Catalysed by tryptophan synthase alpha chain: trpA.

This pathway is Biosynthesis of secondary metabolites - Streptomyces griseoaurantiacus.
KEGG pathway sgrs01110
Class: Pathway map
